pyruvate decarboxylation in Arabidopsis thaliana
Subsystem of Arnold2014_WT_cold_Loopless_tpt1 (HAHerrmann/FluxSamplingCol0Fum2), a genome-scale metabolic model of Arabidopsis thaliana. It holds 3 reactions and 7 genes.

reaction | equation | compartment | EC | gene rule | PMID
Pyr dehydrogenase | Pyruvate + H+, proton + ThPP, Thiamine pyrophosphate => 2-(alpha-Hydroxyethyl)thiamine diphosphate + CO2, carbon dioxide | mitochondrion | 2.2.1.6, 1.2.4.1 | 2*(E1 ALPHA) and 2*(MAB1) | -
Pyr dehydrogenase | Lipoamide + 2-(alpha-Hydroxyethyl)thiamine diphosphate => Acetyldihydrolipoamide + ThPP, Thiamine pyrophosphate | mitochondrion | 1.2.4.1 | 2*(E1 ALPHA) and 2*(MAB1) | -
DHL acetyltransferase | Acetyldihydrolipoamide + CoA => Acetyl-Coenzyme A + Dihydrolipoamide | mitochondrion | 2.3.1.12 | 3*(LTA3 or AT3G13930 or AT1G54220) | -